fwgem Ectocarpus sp6 SP: 1D-myo-inositol hexakisphosphate biosynthesis V (from Ins(1,3,4)P3)
Organism: Ectocarpus
5 reactions and 5 genes.

1. ATP:1D-myo-inositol-1,3,4-trisphosphate 6-phosphotransferase (2.7.1.133-RXN)
   D-myo-inositol (1,3,4)-trisphosphate + ATP => H+ + D-myo-inositol (1,3,4,6)-tetrakisphosphate + ADP  (cytosol)
   Genes: (Ecto_sp6_S_contig54_14029_1) or (Ecto_sp6_S_contig6_14647_1)

2. ATP:1D-myo-inositol-1,3,4,6-tetrakisphosphate 5-phosphotransferase (2.7.1.140-RXN)
   D-myo-inositol (1,3,4,6)-tetrakisphosphate + ATP => H+ + D-myo-inositol 1,3,4,5,6-pentakisphosphate + ADP  (cytosol)
   Genes: Ecto_sp6_S_contig21_6476_1

3. ATP:1D-myo-inositol 1,3,4,5,6-pentakisphosphate 2-phosphotransferase (RXN-7163)
   ATP + D-myo-inositol 1,3,4,5,6-pentakisphosphate => ADP + phytate + H+  (cytosol)
   Genes: (Ecto_sp6_S_contig53_13863_1) or (Ecto_sp6_S_contig44_12350_1)

4. ATP:1D-myo-inositol-1,3,4-trisphosphate 5-phosphotransferase (2.7.1.139-RXN)
   D-myo-inositol (1,3,4)-trisphosphate + ATP <=> H+ + D-myo-inositol (1,3,4,5)-tetrakisphosphate + ADP  (cytosol)
   Genes: (Ecto_sp6_S_contig54_14029_1) or (Ecto_sp6_S_contig6_14647_1)

5. inositol-1,3,4,5-triphosphate 6-kinase, nucleus (RXN-7184)
   D-myo-inositol (1,3,4,5)-tetrakisphosphate + ATP => H+ + D-myo-inositol 1,3,4,5,6-pentakisphosphate + ADP  (cytosol)
   Genes: Ecto_sp6_S_contig21_6476_1

Genes: Ecto_sp6_S_contig54_14029_1, Ecto_sp6_S_contig6_14647_1, Ecto_sp6_S_contig21_6476_1, Ecto_sp6_S_contig53_13863_1, Ecto_sp6_S_contig44_12350_1